Zm_model_april_27_anaerobic_GF_2026 (nnguyen3/Zmobilis-OptKnock): Alanine and Aspartate Metabolism
Organism: Zymomonas mobilis subsp. mobilis ZM4 = ATCC 31821
8 reactions and 13 genes.

reaction | equation | compartment | EC | gene rule | PMID
Alanine racemase | L-Alanine ⇌ D-Alanine | cytosol | 5.1.1.1 | ZMO1_ZMO1592 | -
D-Amino acid dehydrogenase | H2O + D-Alanine + FAD → FADH2 + Ammonium + Pyruvate | cytosol | 1.4.99.1 | ZMO1_ZMO1441 and ZMO1_ZMO0819 | -
L-alanine transaminase | 2-Oxoglutarate + L-Alanine ⇌ L-Glutamate + Pyruvate | cytosol | 2.6.1.2 | ZMO1_ZMO1950 or ZMO1_ZMO0342 or ZMO1_ZMO1727 or ZMO1_ZMO0421 or ZMO1_ZMO1854 | -
Aspartate transaminase | 2-Oxoglutarate + L-Aspartate ⇌ L-Glutamate + Oxaloacetate | cytosol | 2.6.1.1 | ZMO1_ZMO1682 or ZMO1_ZMO1944 or ZMO1_ZMO1727 or ZMO1_ZMO1854 or ZMO1_ZMO0937 | -
L-asparaginase | H2O + L-Asparagine → Ammonium + L-Aspartate | periplasm | 3.5.1.1, 3.5.1.38, 3.5.5.4 | ZMO1_ZMO1683 | -
L-aspartase | L-Aspartate → Ammonium + Fumarate | cytosol | 4.3.1.1 | ZMO1_ZMO177 | -
L-asparaginase | H2O + L-Asparagine → L-Aspartate + Ammonium | cytosol | 3.5.1.1, 3.5.1.38, 3.5.5.4 | ZMO1_ZMO1683 | -
Asparagine synthetase | L-Aspartate + Ammonium + ATP → H+ + Diphosphate + AMP + L-Asparagine | cytosol | 6.3.1.1, 6.3.5.4 | ZMO1_ZMO1683 | -